# Folate biosynthesis - Mycobacterium tuberculosis CAS/NITR204
KEGG pathway mtuc00790
Organism: Mycobacterium tuberculosis CAS/NITR204 (Prokaryotes > Bacteria > Actinomycetota > Mycobacterium)
The steps and any description are KEGG's general ones. This genome's genes are matched to them by orthology.
Class: Metabolism > Metabolism of cofactors and vitamins

[Tetrahydrofolate biosynthesis, GTP => THF (module M00126, partly present)]
1. GTP => Formamidopyrimidine nucleoside triphosphate. GTP + H2O <=> Formamidopyrimidine nucleoside triphosphate (R00428, EC 3.5.4.16). Catalysed by GTP cyclohydrolase IA: folE (J113_25255).
2. Formamidopyrimidine nucleoside triphosphate => 2,5-Diaminopyrimidine nucleoside triphosphate. Formamidopyrimidine nucleoside triphosphate + H2O <=> 2,5-Diaminopyrimidine nucleoside triphosphate + Formate (R05046, EC 3.5.4.16). Catalysed by GTP cyclohydrolase IA: folE.
3. 2,5-Diaminopyrimidine nucleoside triphosphate <=> 2,5-Diamino-6-(5'-triphosphoryl-3',4'-trihydroxy-2'-oxopentyl)-amino-4-oxopyrimidine (R05048, EC 3.5.4.16). Catalysed by GTP cyclohydrolase IA: folE.
4. 2,5-Diamino-6-(5'-triphosphoryl-3',4'-trihydroxy-2'-oxopentyl)-amino-4-oxopyrimidine => 7,8-Dihydroneopterin 3'-triphosphate. 7,8-Dihydroneopterin 3'-triphosphate + H2O <=> 2,5-Diamino-6-(5'-triphosphoryl-3',4'-trihydroxy-2'-oxopentyl)-amino-4-oxopyrimidine (R04639, EC 3.5.4.16). Catalysed by GTP cyclohydrolase IA: folE.
5. 7,8-Dihydroneopterin 3'-triphosphate => Dihydroneopterin phosphate. Reaction R04638. No gene is listed for this step.
6. Dihydroneopterin phosphate => 7,8-Dihydroneopterin. Reaction R04621. No gene is listed for this step.
7. 7,8-Dihydroneopterin => 6-(Hydroxymethyl)-7,8-dihydropterin. 7,8-Dihydroneopterin <=> Glycolaldehyde + 6-(Hydroxymethyl)-7,8-dihydropterin (R03504, EC 4.1.2.25). Catalysed by 7,8-dihydroneopterin aldolase/epimerase/oxygenase: J113_25245.
8. 6-(Hydroxymethyl)-7,8-dihydropterin => 6-Hydroxymethyl-7,8-dihydropterin diphosphate. ATP + 6-(Hydroxymethyl)-7,8-dihydropterin <=> AMP + 6-Hydroxymethyl-7,8-dihydropterin diphosphate (R03503, EC 2.7.6.3). Catalysed by 2-amino-4-hydroxy-6-hydroxymethyldihydropteridine diphosphokinase: J113_25240.
9. From the product of step 7: 6-(Hydroxymethyl)-7,8-dihydropterin => Dihydropteroate. 6-(Hydroxymethyl)-7,8-dihydropterin + 4-Aminobenzoate <=> Dihydropteroate + H2O (R03066, EC 2.5.1.15). Catalysed by dihydropteroate synthase: J113_25250.
10. From the product of step 8: 6-Hydroxymethyl-7,8-dihydropterin diphosphate => Dihydropteroate. 6-Hydroxymethyl-7,8-dihydropterin diphosphate + 4-Aminobenzoate <=> Diphosphate + Dihydropteroate (R03067, EC 2.5.1.15). Catalysed by dihydropteroate synthase: J113_25250.
11. Dihydropteroate => Dihydrofolate. Reaction R02237. No gene is listed for this step.
12. Dihydrofolate <=> Tetrahydrofolate. Tetrahydrofolate + NAD+ <=> Dihydrofolate + NADH + H+ (R00936, EC 1.5.1.3). Catalysed by dihydrofolate reductase: J113_19165. Alternatively: Tetrahydrofolate + NADP+ <=> Dihydrofolate + NADPH + H+ (R00939, EC 1.5.1.3). Catalysed by dihydrofolate reductase: J113_19165.

[Molybdenum cofactor biosynthesis, GTP => molybdenum cofactor (module M00880, partly present)]
1. GTP => (8S)-3',8-Cyclo-7,8-dihydroguanosine 5'-triphosphate. GTP + S-Adenosyl-L-methionine + Reduced acceptor <=> (8S)-3',8-Cyclo-7,8-dihydroguanosine 5'-triphosphate + 5'-Deoxyadenosine + L-Methionine + Acceptor (R09394, EC 4.1.99.22). Catalysed by GTP 3',8-cyclase: J113_21690.
2. (8S)-3',8-Cyclo-7,8-dihydroguanosine 5'-triphosphate => Precursor Z. (8S)-3',8-Cyclo-7,8-dihydroguanosine 5'-triphosphate + H2O <=> Precursor Z + Diphosphate (R11372, EC 4.6.1.17). Catalysed by cyclic pyranopterin monophosphate synthase: moaC (J113_06045), moaC (J113_21700), moaC (J113_23215).
3. Precursor Z => Molybdopterin. Precursor Z + 2 Thiocarboxy-[sulfur-carrier protein] <=> Molybdopterin + 2 Sulfur-carrier protein (R09395, EC 2.8.1.12). Catalysed by molybdopterin synthase catalytic subunit: J113_06055, J113_21740; MoaE-MoaD fusion protein: J113_23210.
4. Molybdopterin => Adenylated molybdopterin. Reaction R09726. No gene is listed for this step.
5. Adenylated molybdopterin => Molybdoenzyme molybdenum cofactor. Adenylated molybdopterin + Molybdate <=> Molybdoenzyme molybdenum cofactor + AMP + H2O (R09735, EC 2.10.1.1). Catalysed by molybdopterin molybdotransferase: J113_06980.

[Further reactions]
* 7,8-Dihydroneopterin => 7,8-Dihydroxanthopterin. 7,8-Dihydroneopterin + Oxygen <=> 7,8-Dihydroxanthopterin + Formate + Glycolaldehyde (R11037, EC 1.13.11.81). Catalysed by 7,8-dihydroneopterin aldolase/epimerase/oxygenase: J113_25245.
* 7,8-Dihydroneopterin <=> 7,8-Dihydromonapterin (R11073, EC 5.1.99.8). Catalysed by 7,8-dihydroneopterin aldolase/epimerase/oxygenase: J113_25245.
* Dihydrofolate <=> Folate. Dihydrofolate + NAD+ <=> Folate + NADH + H+ (R02235, EC 1.5.1.3). Catalysed by dihydrofolate reductase: J113_19165.
* Folate => Tetrahydrofolate. Tetrahydrofolate + 2 NAD+ <=> Folate + 2 NADH + 2 H+ (R00937, EC 1.5.1.3). Catalysed by dihydrofolate reductase: J113_19165.
* Folate => Tetrahydrofolate. Tetrahydrofolate + 2 NADP+ <=> Folate + 2 NADPH + 2 H+ (R00940, EC 1.5.1.3). Catalysed by dihydrofolate reductase: J113_19165.
* Dihydrofolate <=> Folate. Dihydrofolate + NADP+ <=> Folate + NADPH + H+ (R02236, EC 1.5.1.3). Catalysed by dihydrofolate reductase: J113_19165.
* 4a-Hydroxytetrahydrobiopterin => Dihydrobiopterin. 4a-Hydroxytetrahydrobiopterin <=> Dihydrobiopterin + H2O (R04734, EC 4.2.1.96). Catalysed by 4a-hydroxytetrahydrobiopterin dehydratase: phhB (J113_08120), J113_21695.
* 7,8-Dihydrobiopterin => Tetrahydrobiopterin. Tetrahydrobiopterin + NADP+ <=> 7,8-Dihydrobiopterin + NADPH + H+ (R11765, EC 1.5.1.3). Catalysed by dihydrofolate reductase: J113_19165.
* Molybdoenzyme molybdenum cofactor => Guanylyl molybdenum cofactor. Molybdoenzyme molybdenum cofactor + GTP <=> Guanylyl molybdenum cofactor + Diphosphate (R11581, EC 2.7.7.77). Catalysed by molybdenum cofactor guanylyltransferase: J113_17050.
* Molybdoenzyme molybdenum cofactor => Cytidylyl molybdenum cofactor. Molybdoenzyme molybdenum cofactor + CTP <=> Cytidylyl molybdenum cofactor + Diphosphate (R11582, EC 2.7.7.76). Catalysed by molybdenum cofactor cytidylyltransferase: J113_02640.
* Chorismate => 4-Amino-4-deoxychorismate. Chorismate + L-Glutamine <=> 4-Amino-4-deoxychorismate + L-Glutamate (R01716, EC 2.6.1.85). Catalysed by para-aminobenzoate synthetase component II: J113_00095; para-aminobenzoate synthetase component I: J113_07070.
* 4-Amino-4-deoxychorismate => 4-Aminobenzoate. 4-Amino-4-deoxychorismate <=> 4-Aminobenzoate + Pyruvate (R05553, EC 4.1.3.38). Catalysed by 4-amino-4-deoxychorismate lyase: J113_05705.
